Aminoacyl-tRNA biosynthesis in Coprococcus sp. ART55/1
Subsystem of Path2Models BMID000000142433, a genome-scale metabolic model of Coprococcus sp. ART55/1. It holds 19 reactions and 19 genes.
The model assigns no subsystems; reactions are grouped by the KEGG pathway of their KEGG reaction, so a group may be only a fragment of its pathway. Arrows are two-way because the pipeline did not curate directions.

1. 10-Formyltetrahydrofolate:L-methionyl-tRNA N-formyltransferase (MNXR55425_i), EC 2.1.2.9
   (6S)-5,6,7,8-tetrahydrofolate + N-formylmethionyl-tRNA(fMet) ⇌ 10-formyltetrahydrofolate(2-) + Met-tRNA(Met)  (intracellular)
   Genes: CCU_24560
   KEGG R03940

2. L-Methionine:tRNAMet ligase (AMP-forming) (MNXR48613_i), EC 6.1.1.10
   H(+) + diphosphate(3-) + AMP + Met-tRNA(Met) ⇌ ATP + L-methionine zwitterion + tRNA(Met)  (intracellular)
   Genes: CCU_17890
   KEGG R03659

3. L-Cysteine:tRNA(Cys) ligase (AMP-forming) (MNXR55176_i), EC 6.1.1.16
   H(+) + ATP + L-cysteine zwitterion + tRNA(Cys) ⇌ diphosphate(3-) + AMP + L-cysteinyl-tRNA(Cys)  (intracellular)
   Genes: CCU_15670
   KEGG R03650

4. L-glutamate:tRNA(Glu) ligase (AMP-forming) (MNXR48752_i), EC 6.1.1.17, 6.1.1.24
   ATP + L-glutamate + tRNA(Glu) ⇌ diphosphate(3-) + AMP + L-glutamyl-tRNA(Glu)  (intracellular)
   Genes: CCU_13600
   KEGG R05578

5. Glu-tRNA(Gln):L-glutamine amido-ligase(ADP-forming) (MNXR59559_i), EC 6.3.5.7
   H2O + ATP + L-glutamine zwitterion + L-glutamyl-tRNA(Glu) ⇌ 2 H(+) + ADP + L-glutamate + Gln-tRNA(Gln) + phosphate  (intracellular)
   Genes: CCU_02110
   KEGG R03905

6. L-Glutamine:tRNA(Gln) ligase (AMP-forming) (MNXR35885_i), EC 6.1.1.18
   H(+) + diphosphate(3-) + AMP + Gln-tRNA(Gln) ⇌ ATP + L-glutamine zwitterion + tRNA(Gln)  (intracellular)
   Genes: CCU_15610
   KEGG R03652

7. Asp-tRNA(Asn):L-glutamine amido-ligase (ADP-forming) (MNXR36000_i), EC 6.3.5.6
   H2O + ATP + L-glutamine zwitterion + L-aspartyl-tRNA(Asn) ⇌ 2 H(+) + ADP + L-glutamate + Asn-tRNA(Asn) + phosphate  (intracellular)
   Genes: CCU_02110
   KEGG R04212

8. L-Isoleucine:tRNA(Ile) ligase (AMP-forming) (MNXR48610_i), EC 6.1.1.5
   H(+) + diphosphate(3-) + AMP + L-isoleucyl-tRNA(Ile) ⇌ L-isoleucine zwitterion + ATP + tRNA(Ile)  (intracellular)
   Genes: CCU_19930
   KEGG R03656

9. L-Histidine:tRNA(His) ligase (AMP-forming) (MNXR48609_i), EC 6.1.1.21
   H(+) + diphosphate(3-) + AMP + L-histidyl-tRNA(His) ⇌ L-histidine zwitterion + ATP + tRNA(His)  (intracellular)
   Genes: CCU_12090
   KEGG R03655

10. L-Phenylalanine:tRNA(Ala) ligase (AMP-forming) (MNXR48614_i), EC 6.1.1.20
   H(+) + diphosphate(3-) + AMP + L-phenylalanyl-tRNA(Phe) ⇌ ATP + tRNA(Phe) + L-phenylalanine  (intracellular)
   Genes: CCU_01970
   KEGG R03660

11. L-Arginine:tRNA(Arg) ligase (AMP-forming) (MNXR48603_i), EC 6.1.1.19
   2 H(+) + diphosphate(3-) + AMP + Arg-tRNA(Arg) ⇌ ATP + L-argininium(1+) + tRNA(Arg)  (intracellular)
   Genes: CCU_19340
   KEGG R03646

12. L-Aspartate:tRNA(Asp) ligase (AMP-forming) (MNXR55086_i), EC 6.1.1.12, 6.1.1.23
   ATP + L-aspartate(1-) + tRNA(Asp) ⇌ diphosphate(3-) + AMP + L-aspartyl-tRNA(Asn)  (intracellular)
   Genes: CCU_12380 or CCU_18070
   KEGG R05577

13. L-Valine:tRNAVal ligase (AMP-forming) (MNXR50045_i), EC 6.1.1.9
   H(+) + diphosphate(3-) + AMP + L-valyl-tRNA(Val) ⇌ L-valine zwitterion + ATP + tRNA(Val)  (intracellular)
   Genes: CCU_17220
   KEGG R03665

14. L-Alanine:tRNA(Ala) ligase (AMP-forming) (MNXR39686_i), EC 6.1.1.7
   H(+) + diphosphate(3-) + AMP + Ala-tRNA(Ala) ⇌ ATP + L-alanine zwitterion + tRNA(Ala)  (intracellular)
   Genes: CCU_26190
   KEGG R03038

15. L-Leucine:tRNA(Leu) ligase (AMP-forming) (MNXR48611_i), EC 6.1.1.4
   H(+) + diphosphate(3-) + AMP + Leu-tRNA(Leu) ⇌ L-leucine zwitterion + ATP + tRNA(Leu)  (intracellular)
   Genes: CCU_12230
   KEGG R03657

16. L-Threonine:tRNA(Thr) ligase (AMP-forming) (MNXR48616_i), EC 6.1.1.3
   H(+) + diphosphate(3-) + AMP + L-threonyl-tRNA(Thr) ⇌ L-threonine zwitterion + ATP + tRNA(Thr)  (intracellular)
   Genes: CCU_13770
   KEGG R03663

17. L-Tryptophan -tRNA(Trp) ligase (AMP-forming) (MNXR48617_i), EC 6.1.1.2
   H(+) + diphosphate(3-) + AMP + L-tryptophyl-tRNA(Trp) ⇌ ATP + tRNA(Trp) + L-tryptophan zwitterion  (intracellular)
   Genes: CCU_09490
   KEGG R03664

18. L-Tyrosine:tRNA(Tyr) ligase (AMP-forming) (MNXR39679_i), EC 6.1.1.1
   H(+) + diphosphate(3-) + AMP + L-tyrosyl-tRNA(Tyr) ⇌ ATP + L-tyrosine zwitterion + tRNA(Tyr)  (intracellular)
   Genes: CCU_11560
   KEGG R02918

19. L-proline:tRNA(Pro) ligase (AMP-forming) (MNXR39691_i), EC 6.1.1.15
   H(+) + diphosphate(3-) + AMP + L-prolyl-tRNA(Pro) ⇌ L-proline + ATP + tRNA(Pro)  (intracellular)
   Genes: CCU_19700
   KEGG R03661